Gut microbiome atlas model msp_0362: Glycerolipid metabolism
Organism: Clostridium saudiense (metagenomic species pangenome msp_0362)
14 reactions.
The model file names no subsystems; reactions are grouped by the subsystem or pathway that their identifiers have in BiGG, VMH, KEGG or MetaCyc, so a group may be only a fragment of its pathway.

1. ATP:glycerone phosphotransferase, EC 2.7.1.29
   ATP + Glycerone => ADP + Glycerone-phosphate  (cytosol)

2. Glycerol:NAD+ oxidoreductase, EC 1.1.1.1, 1.1.1.2, 1.1.1.21, 1.1.1.72
   NADH + H+ + D-Glyceraldehyde => NAD + Glycerol  (cytosol)

3. ATP:glycerol 3-phosphotransferase, EC 2.7.1.30
   ATP + Glycerol => ADP + Glycerol-3-phosphate  (cytosol)

4. acyl-CoA:sn-glycerol-3-phosphate 1-O-acyltransferase, EC 2.3.1.15
   Glycerol-3-phosphate + Acyl-CoA => CoA + 1-Acyl-sn-glycerol 3-phosphate  (cytosol)

5. 1-acylglycerol-3-phosphate O-acyltransferase, EC 2.3.1.51
   1-Acyl-sn-glycerol 3-phosphate + Acyl-CoA => CoA + 1,2-diacyl-sn-glycerol 3-phosphate  (cytosol)

6. Glycerol:NADP+ oxidoreductase, EC 1.1.1.1, 1.1.1.2, 1.1.1.21, 1.1.1.72
   NADPH + H+ + D-Glyceraldehyde => NADP + Glycerol  (cytosol)

7. D-Glyceraldehyde:NAD+ oxidoreductase, EC 1.2.1.3
   H2O + NAD + D-Glyceraldehyde => NADH + 2 H+ + Glycerate  (cytosol)

8. propane-1,3-diol:NAD+ 1-oxidoreductase, EC 1.1.1.202
   NADH + H+ + 3-Hydroxypropanal => NAD + 1,3-Propanediol  (cytosol)

9. ATP:1,2-diacylglycerol 3-phosphotransferase, EC 2.7.1.107
   ATP + 1,2-Diacyl-sn-glycerol => ADP + 1,2-diacyl-sn-glycerol 3-phosphate  (cytosol)

10. 1,2-Diacyl-sn-glycerol acylhydrolase, EC 3.1.1.3, 3.1.1.79
   H2O + 1,2-Diacyl-sn-glycerol => Carboxylic acid + H+ + Glyceride  (cytosol)

11. Glycerol-ester acylhydrolase, EC 3.1.1.23, 3.1.1.79
   H2O + Glyceride => Carboxylic acid + H+ + Glycerol  (cytosol)

12. UDPglucose:1,2-diacylglycerol 3-D-glucosyltransferase, EC 2.4.1.157
   UDP-glucose + 1,2-Diacyl-sn-glycerol <=> UDP + Glcbeta1->3acyl2Gro  (cytosol)

13. Diglucosyl diacylglycerol synthase, EC 2.4.1.-
   UDP-glucose + Glcbeta1->3acyl2Gro <=> UDP + Diglucosyl-diacylglycerol  (cytosol)

14. Digalactosyl-diacylglycerol galactohydrolase, EC 3.2.1.22
   H2O + DGDG => Galactose + MGDG  (cytosol)